Shewanella_sediminis_HAW-EB3_SEED_model (yw595/SEED): Macromolecule biosynthesis
Organism: Shewanella sediminis
3 reactions and 100 genes.

1. Protein biosynthesis (rxn13782)
   => Protein biosynthesis  (cytosol)
   Genes: peg.884 and peg.4594 and peg.4595 and peg.1639 and peg.2781 and peg.2782 and peg.400 and peg.401 and peg.2533 and peg.564 and peg.4527 and peg.3697 and peg.3364 and peg.1137 and peg.2261 and peg.2263 and peg.2264 and peg.1169 and peg.796 and peg.798 and peg.799 and peg.3348 and peg.2166 and peg.35 and peg.6 and peg.2811 and peg.2272 and peg.3333 and peg.1262 and peg.4564 and peg.4566 and peg.4567 and peg.4568 and peg.2837 and peg.15 and peg.16 and peg.4600 and peg.4601 and peg.1520 and peg.1389 and peg.3101 and peg.1064 and peg.785 and peg.786 and peg.3604 and peg.1259 and peg.1229 and peg.561 and peg.1226 and peg.4571 and peg.4572 and peg.4573 and peg.4574 and peg.4575 and peg.4576 and peg.4577 and peg.4578 and peg.4579 and peg.4580 and peg.4581 and peg.4582 and peg.4583 and peg.4584 and peg.4585 and peg.4586 and peg.4587 and peg.4588 and peg.4589 and peg.4590 and peg.4591 and peg.1010 and peg.1011

2. DNA replication (rxn13783)
   => DNA replication  (cytosol)
   Genes: (peg.2582 and peg.818 and peg.820 and peg.562 and peg.3699 and peg.1797 and peg.1798 and peg.3034 and peg.487 and peg.3047 and peg.1847 and peg.1849 and peg.2831 and peg.2473 and peg.1135 and peg.4284 and peg.2614) or (peg.3349 and peg.818 and peg.820 and peg.562 and peg.3699 and peg.1797 and peg.1798 and peg.3034 and peg.487 and peg.3047 and peg.1847 and peg.1849 and peg.2831 and peg.2473 and peg.1135 and peg.4284 and peg.2614)

3. RNA transcription (rxn13784)
   => RNA transcription  (cytosol)
   Genes: peg.1134 and peg.4596 and peg.4597 and peg.2008 and peg.1228 and peg.1215 and peg.3608 and peg.5 and peg.4565 and peg.277

Genes: peg.884, peg.4594, peg.4595, peg.1639, peg.2781, peg.2782, peg.400, peg.401, peg.2533, peg.564, peg.4527, peg.3697, peg.3364, peg.1137, peg.2261, peg.2263, peg.2264, peg.1169, peg.796, peg.798, peg.799, peg.3348, peg.2166, peg.35, peg.6, peg.2811, peg.2272, peg.3333, peg.1262, peg.4564, peg.4566, peg.4567, peg.4568, peg.2837, peg.15, peg.16, peg.4600, peg.4601, peg.1520, peg.1389, peg.3101, peg.1064, peg.785, peg.786, peg.3604, peg.1259, peg.1229, peg.561, peg.1226, peg.4571, peg.4572, peg.4573, peg.4574, peg.4575, peg.4576, peg.4577, peg.4578, peg.4579, peg.4580, peg.4581, peg.4582, peg.4583, peg.4584, peg.4585, peg.4586, peg.4587, peg.4588, peg.4589, peg.4590, peg.4591, peg.1010, peg.1011, peg.2582, peg.818, peg.820, peg.562, peg.3699, peg.1797, peg.1798, peg.3034, peg.487, peg.3047, peg.1847, peg.1849, peg.2831, peg.2473, peg.1135, peg.4284, peg.2614, peg.3349, peg.1134, peg.4596, peg.4597, peg.2008, peg.1228, peg.1215, peg.3608, peg.5, peg.4565, peg.277